# DNA replication - Chryseobacterium sp. Y16C
KEGG pathway chrt03030
Organism: Chryseobacterium sp. Y16C (Prokaryotes > Bacteria > Bacteroidota > Chryseobacterium)
Genes are placed on KEGG's reference pathway by orthology. The organism may not use every step.
Only part of this genome's gene assignments is listed here.
Class: Genetic Information Processing > Replication and repair

A complex network of interacting proteins and enzymes is required for DNA replication. Generally, DNA replication follows a multistep enzymatic pathway. At the DNA replication fork, a DNA helicase (DnaB or MCM complex) precedes the DNA synthetic machinery and unwinds the duplex parental DNA in cooperation with the SSB or RPA. On the leading strand, replication occurs continuously in a 5 to 3 direction, whereas on the lagging strand, DNA replication occurs discontinuously by synthesis and joining of short Okazaki fragments. In prokaryotes, the leading strand replication apparatus consists of a DNA polymerase (pol III core), a sliding clamp (beta), and a clamp loader (gamma delta complex). The DNA primase (DnaG) is needed to form RNA primers. Normally, during replication of the lagging-strand DNA template, an RNA primer is removed either by an RNase H or by the 5 to 3 exonuclease activity of DNA pol I, and the DNA ligase joins the Okazaki fragments. In eukaryotes, three DNA polymerases (alpha, delta, and epsilon) have been identified. DNA primase forms a permanent complex with DNA polymerase alpha. PCNA and RFC function as a clamp and a clamp loader. FEN 1 and RNase H1 remove the RNA from the Okazaki fragments and DNA ligase I joins the DNA.

## Genes
ligA (MKS83_18720): DNA ligase (NAD+) [K01972; EC 6.5.1.2]
dnaB (MKS83_12880): replicative DNA helicase [K02314; EC 5.6.2.3]
dnaG (MKS83_21170): DNA primase [K02316; EC 2.7.7.101]
polA (MKS83_18665): DNA polymerase I [K02335; EC 2.7.7.7]
dnaE (MKS83_05205): DNA polymerase III subunit alpha [K02337; EC 2.7.7.7]
dnaE (MKS83_15515): DNA polymerase III subunit alpha [K02337; EC 2.7.7.7]
dnaE (MKS83_21400): DNA polymerase III subunit alpha [K02337; EC 2.7.7.7]
dnaN (MKS83_04760): DNA polymerase III subunit beta [K02338; EC 2.7.7.7]
holA (MKS83_00520): DNA polymerase III subunit delta [K02340; EC 2.7.7.7]
MKS83_01900: 3'-5' exonuclease [K02342; EC 2.7.7.7]
MKS83_09310: 3'-5' exonuclease [K02342; EC 2.7.7.7]
dnaX (MKS83_01740): DNA polymerase III subunit gamma/tau [K02343; EC 2.7.7.7]
rnhA (MKS83_12885): ribonuclease HI [K03469; EC 3.1.26.4]
